One subsystem of AGORA2 Staphylococcus aureus PPUKM 377 2009, a genome-scale metabolic model of Staphylococcus aureus PPUKM 377 2009, version 2.01: 22 reactions and 23 genes.

1. aspartate kinase, irreversible
   L-aspartate + ATP -> 4-Phospho-L-aspartate + ADP  (cytosol)
   Genes: 1235277.3.1294.peg or 1235277.3.1365.peg

2. aspartate-semialdehyde dehydrogenase, EC 1.2.1.11
   L-Aspartate 4-semialdehyde + Nicotinamide adenine dinucleotide phosphate + hydrogenphosphate <-> 4-Phospho-L-aspartate + proton + Nicotinamide adenine dinucleotide phosphate - reduced  (cytosol)
   Genes: 1235277.3.1366_2.peg

3. choline dehydrogenase, EC 1.1.1.-, 1.1.1.1
   Choline + Nicotinamide adenine dinucleotide -> betaine aldehyde + proton + Nicotinamide adenine dinucleotide - reduced  (cytosol)
   Genes: C768_RS0112350

4. betaine-aldehyde dehydrogenase, EC 1.2.1.8
   betaine aldehyde + Water + Nicotinamide adenine dinucleotide -> glycine betaine + 2 proton + Nicotinamide adenine dinucleotide - reduced  (cytosol)
   Genes: C768_RS0112355

5. betaine-aldehyde dehydrogenase, EC 1.2.1.8
   betaine aldehyde + Water + Nicotinamide adenine dinucleotide phosphate -> glycine betaine + 2 proton + Nicotinamide adenine dinucleotide phosphate - reduced  (cytosol)
   Genes: C768_RS0112355

6. glycerate dehydrogenase, EC 1.1.1.29
   proton + 3-hydroxypyruvate + Nicotinamide adenine dinucleotide - reduced <-> D-glycerate + Nicotinamide adenine dinucleotide  (cytosol)
   Genes: C768_RS0110815 or C768_RS0104230

7. Glycerate dehydrogenase (NADP), EC 1.1.1.79, 1.1.1.81
   proton + 3-hydroxypyruvate + Nicotinamide adenine dinucleotide phosphate - reduced <-> D-glycerate + Nicotinamide adenine dinucleotide phosphate  (cytosol)
   Genes: C768_RS0104230 or C768_RS0110815

8. homoserine dehydrogenase (NADH), EC 1.1.1.3
   L-homoserine + Nicotinamide adenine dinucleotide <-> L-Aspartate 4-semialdehyde + proton + Nicotinamide adenine dinucleotide - reduced  (cytosol)
   Genes: 1235277.3.1295.peg

9. homoserine dehydrogenase (NADPH), EC 1.1.1.3
   L-homoserine + Nicotinamide adenine dinucleotide phosphate <-> L-Aspartate 4-semialdehyde + proton + Nicotinamide adenine dinucleotide phosphate - reduced  (cytosol)
   Genes: 1235277.3.1295.peg

10. homoserine kinase, EC 2.7.1.39
   ATP + L-homoserine -> ADP + proton + O-phosphonato-L-homoserine(2-)  (cytosol)
   Genes: 1235277.3.1297_6.peg

11. Threonine Synthase, EC 4.2.3.1
   Water + O-phosphonato-L-homoserine(2-) -> hydrogenphosphate + L-threonine  (cytosol)
   Genes: 1235277.3.1296.peg

12. Threonine aldolase
   L-threonine -> Acetaldehyde + Glycine  (cytosol)
   Genes: 1235277.3.1282.peg

13. glycine-cleavage complex, EC 1.4.4.2
   Glycine + proton + Lipoylprotein -> S-Aminomethyldihydrolipoylprotein + Carbon dioxide  (cytosol)
   Genes: C768_RS0107305 or C768_RS0107310

14. glycine cleavage complex, EC 2.1.2.10
   S-Aminomethyldihydrolipoylprotein + 5,6,7,8-Tetrahydrofolate -> Dihydrolipolprotein + 5,10-Methylenetetrahydrofolate + Ammonium  (cytosol)
   Genes: C768_RS0103820 and C768_RS0107315

15. glycine-cleavage complex, EC 1.8.1.4
   Dihydrolipolprotein + Nicotinamide adenine dinucleotide -> proton + Lipoylprotein + Nicotinamide adenine dinucleotide - reduced  (cytosol)
   Genes: (C768_RS0103820 and unknown gene) or (C768_RS0103820 and C768_RS0107305 and C768_RS0107310)

16. Glycine Hydroxymethyltransferase, Reversible, EC 2.1.2.1
   L-serine + 5,6,7,8-Tetrahydrofolate <-> Glycine + Water + 5,10-Methylenetetrahydrofolate  (cytosol)
   Genes: 1235277.3.2040.peg

17. glycine C-acetyltransferase irreversible
   Acetyl-CoA + Glycine -> L-2-amino-3-oxobutanoic acid + Coenzyme A  (cytosol)
   Genes: 1235277.3.523_4.peg

18. L-threonine dehydrogenase, EC 1.1.1.103
   Nicotinamide adenine dinucleotide + L-threonine -> L-2-amino-3-oxobutanoic acid + proton + Nicotinamide adenine dinucleotide - reduced  (cytosol)
   Genes: 1235277.3.527.peg

19. L-Threonine Deaminase, EC 4.3.1.19
   L-threonine -> 2-Oxobutanoate + Ammonium  (cytosol)
   Genes: 1235277.3.1414_2.peg or 1235277.3.1988_3.peg

20. 3-Phospho-D-glycerateNAD+ 2-oxidoreductase, EC 1.1.1.95
   3-Phospho-D-glycerate + Nicotinamide adenine dinucleotide <-> 3-phosphonatooxypyruvate(3-) + proton + Nicotinamide adenine dinucleotide - reduced  (cytosol)
   Genes: C768_RS0108205

21. Phosphoserine Transaminase, EC 2.6.1.52
   3-phosphonatooxypyruvate(3-) + L-glutamate -> 2-Oxoglutarate + O-Phospho-L-serine  (cytosol)
   Genes: 1235277.3.1705_3.peg

22. Phosphoserine Phosphatase (L-Serine), EC 3.1.3.3
   Water + O-Phospho-L-serine -> hydrogenphosphate + L-serine  (cytosol)
   Genes: 1235277.3.1707_4.peg

Genes: 1235277.3.1366_2.peg, 1235277.3.1294.peg, 1235277.3.1365.peg, C768_RS0112355, C768_RS0112350, C768_RS0107305, C768_RS0107310, C768_RS0103820, C768_RS0107315, 1235277.3.2040.peg, 1235277.3.523_4.peg, C768_RS0110815, C768_RS0104230, 1235277.3.1295.peg, 1235277.3.1297_6.peg, C768_RS0108205, 1235277.3.1705_3.peg, 1235277.3.1707_4.peg, 1235277.3.1282.peg, 1235277.3.527.peg, 1235277.3.1414_2.peg, 1235277.3.1988_3.peg, 1235277.3.1296.peg

Subsystem: Glycine, serine, alanine, and threonine metabolism